Pathway: Lysine biosynthesis - Hyphomicrobium sp. 1Nfss2.1
KEGG pathway hyph00300
Organism: Hyphomicrobium sp. 1Nfss2.1 (Prokaryotes > Bacteria > Alphaproteobacteria > Hyphomicrobium)
Projected from a reference pathway through KEGG orthologs, so not all of it need apply to this organism.
Only part of this genome's gene assignments is listed here.
Class: Metabolism > Amino acid metabolism

Lysine biosynthesis, succinyl-DAP pathway, aspartate => lysine (module M00016, partly present):
(1) L-Aspartate => 4-Phospho-L-aspartate. ATP + L-Aspartate <=> ADP + 4-Phospho-L-aspartate (R00480, EC 2.7.2.4). Catalysed by aspartate kinase: lysC (HNF_2191).
(2) 4-Phospho-L-aspartate => L-Aspartate 4-semialdehyde. L-Aspartate 4-semialdehyde + Orthophosphate + NADP+ <=> 4-Phospho-L-aspartate + NADPH + H+ (R02291, EC 1.2.1.11). Catalysed by aspartate-semialdehyde dehydrogenase: asd (HNF_2519).
(3) L-Aspartate 4-semialdehyde => (2S,4S)-4-Hydroxy-2,3,4,5-tetrahydrodipicolinate. Reaction R10147.
(4) (2S,4S)-4-Hydroxy-2,3,4,5-tetrahydrodipicolinate => 2,3,4,5-Tetrahydrodipicolinate. 2,3,4,5-Tetrahydrodipicolinate + NAD+ + H2O <=> (2S,4S)-4-Hydroxy-2,3,4,5-tetrahydrodipicolinate + NADH + H+ (R04198, EC 1.17.1.8). Catalysed by 4-hydroxy-tetrahydrodipicolinate reductase: dapB (HNF_2515). Alternatively: 2,3,4,5-Tetrahydrodipicolinate + NADP+ + H2O <=> (2S,4S)-4-Hydroxy-2,3,4,5-tetrahydrodipicolinate + NADPH + H+ (R04199, EC 1.17.1.8). Catalysed by 4-hydroxy-tetrahydrodipicolinate reductase: dapB.
(5) 2,3,4,5-Tetrahydrodipicolinate => N-Succinyl-2-L-amino-6-oxoheptanedioate. Succinyl-CoA + 2,3,4,5-Tetrahydrodipicolinate + H2O <=> CoA + N-Succinyl-2-L-amino-6-oxoheptanedioate (R04365, EC 2.3.1.117). Catalysed by 2,3,4,5-tetrahydropyridine-2,6-dicarboxylate N-succinyltransferase: dapD (HNF_2885).
(6) N-Succinyl-2-L-amino-6-oxoheptanedioate <=> N-Succinyl-LL-2,6-diaminoheptanedioate. N-Succinyl-LL-2,6-diaminoheptanedioate + 2-Oxoglutarate <=> N-Succinyl-2-L-amino-6-oxoheptanedioate + L-Glutamate (R04475, EC 2.6.1.17). Catalysed by acetylornithine/N-succinyldiaminopimelate aminotransferase: argD (HNF_2863).
(7) N-Succinyl-LL-2,6-diaminoheptanedioate => LL-2,6-Diaminoheptanedioate. N-Succinyl-LL-2,6-diaminoheptanedioate + H2O <=> Succinate + LL-2,6-Diaminoheptanedioate (R02734, EC 3.5.1.18). Catalysed by succinyl-diaminopimelate desuccinylase: dapE (HNF_2883).
(8) LL-2,6-Diaminoheptanedioate <=> meso-2,6-Diaminoheptanedioate (R02735, EC 5.1.1.7). Catalysed by diaminopimelate epimerase: dapF (HNF_2526).
(9) meso-2,6-Diaminoheptanedioate => L-Lysine. Reaction R00451.

Further reactions:
* UDP-N-acetylmuramoyl-L-alanyl-gamma-D-glutamyl-meso-2,6-diaminopimelate => UDP-N-acetylmuramoyl-L-alanyl-D-glutamyl-6-carboxy-L-lysyl-D-alanyl-D-alanine. ATP + UDP-N-acetylmuramoyl-L-alanyl-gamma-D-glutamyl-meso-2,6-diaminopimelate + D-Alanyl-D-alanine <=> ADP + Orthophosphate + UDP-N-acetylmuramoyl-L-alanyl-D-glutamyl-6-carboxy-L-lysyl-D-alanyl-D-alanine (R04617, EC 6.3.2.10). Catalysed by UDP-N-acetylmuramoyl-tripeptide--D-alanyl-D-alanine ligase: murF (HNF_1712).
